A KEGG organism pathway
Organism: Buchnera aphidicola TLW03 (Acyrthosiphon pisum) (Prokaryotes > Bacteria > Enterobacteria > Buchnera)
The steps and any description are KEGG's general ones. This genome's genes are matched to them by orthology.

## Reactions
* 3-Methyl-2-oxobutanoic acid => 2-Dehydropantoate. 5,10-Methylenetetrahydrofolate + 3-Methyl-2-oxobutanoic acid + H2O <=> Tetrahydrofolate + 2-Dehydropantoate (R01226, EC 2.1.2.11). Catalysed by 3-methyl-2-oxobutanoate hydroxymethyltransferase: panB (CWQ_01055).
* Pantetheine 4'-phosphate <=> Dephospho-CoA. ATP + Pantetheine 4'-phosphate <=> Diphosphate + Dephospho-CoA (R03035, EC 2.7.7.3). Catalysed by pantetheine-phosphate adenylyltransferase: coaD (CWQ_03100).
* (R)-Pantoate + beta-Alanine => Pantothenate. ATP + (R)-Pantoate + beta-Alanine <=> AMP + Diphosphate + Pantothenate (R02473, EC 6.3.2.1). Catalysed by pantoate--beta-alanine ligase: panC (CWQ_01050).
* Dephospho-CoA => CoA. ATP + Dephospho-CoA <=> ADP + CoA (R00130, EC 2.7.1.24). Catalysed by dephospho-CoA kinase: CWQ_01090.
* CoA + Apo-[acyl-carrier protein] => Acyl-carrier protein + Adenosine 3',5'-bisphosphate. CoA + Apo-[acyl-carrier protein] <=> Adenosine 3',5'-bisphosphate + Acyl-carrier protein (R01625, EC 2.7.8.7). Catalysed by holo-[acyl-carrier protein] synthase: CWQ_01365.
* Pyruvate => (S)-2-Acetolactate. (S)-2-Acetolactate + CO2 <=> 2 Pyruvate (R00226, EC 2.2.1.6). Catalysed by acetolactate synthase I/II/III large subunit: CWQ_01225; acetolactate synthase I/III small subunit: CWQ_01220.
* (S)-2-Acetolactate => (R)-2,3-Dihydroxy-3-methylbutanoate. (R)-2,3-Dihydroxy-3-methylbutanoate + NADP+ <=> (S)-2-Acetolactate + NADPH + H+ (R04439, EC 1.1.1.86). Catalysed by ketol-acid reductoisomerase: CWQ_03170.
* (R)-2,3-Dihydroxy-3-methylbutanoate => 3-Methyl-2-oxobutanoic acid. (R)-2,3-Dihydroxy-3-methylbutanoate <=> 3-Methyl-2-oxobutanoic acid + H2O (R04441, EC 4.2.1.9). Catalysed by dihydroxy-acid dehydratase: CWQ_03175.

This pathway is Pantothenate and CoA biosynthesis - Buchnera aphidicola TLW03 (Acyrthosiphon pisum).
KEGG pathway bup00770
Class: Metabolism > Metabolism of cofactors and vitamins
